Amino sugar and nucleotide sugar metabolism - Haloarcula hispanica ATCC 33960
KEGG pathway hhi00520
Organism: Haloarcula hispanica ATCC 33960 (Prokaryotes > Archaea > Methanobacteriota > Haloarcula)
Genes are placed on KEGG's reference pathway by orthology. The organism may not use every step.
Class: Metabolism > Glycan biosynthesis and metabolism

## UDP-GlcNAc biosynthesis, prokaryotes, Fru-6P => UDP-GlcNAc (module M00909, complete in this genome)
(1) D-Fructose 6-phosphate => D-Glucosamine 6-phosphate. L-Glutamine + D-Fructose 6-phosphate <=> L-Glutamate + D-Glucosamine 6-phosphate (R00768, EC 2.6.1.16). Catalysed by glutamine---fructose-6-phosphate transaminase (isomerizing): glmS1 (HAH_0486), glmS2 (HAH_4335).
(2) D-Glucosamine 6-phosphate <=> alpha-D-Glucosamine 1-phosphate. alpha-D-Glucosamine 1-phosphate <=> D-Glucosamine 6-phosphate (R02060, EC 5.4.2.10). Catalysed by phosphoglucosamine mutase: manB4 (HAH_2998).
(3) alpha-D-Glucosamine 1-phosphate => N-Acetyl-alpha-D-glucosamine 1-phosphate. Acetyl-CoA + alpha-D-Glucosamine 1-phosphate <=> CoA + N-Acetyl-alpha-D-glucosamine 1-phosphate (R05332, EC 2.3.1.157). Catalysed by UDP-N-acetylglucosamine diphosphorylase / glucose-1-phosphate thymidylyltransferase / UDP-N-acetylgalactosamine diphosphorylase / glucosamine-1-phosphate N-acetyltransferase / galactosamine-1-phosphate N-acetyltransferase: rffH2 (HAH_1684).
(4) N-Acetyl-alpha-D-glucosamine 1-phosphate => UDP-N-acetyl-alpha-D-glucosamine. UTP + N-Acetyl-alpha-D-glucosamine 1-phosphate <=> Diphosphate + UDP-N-acetyl-alpha-D-glucosamine (R00416, EC 2.7.7.23). Catalysed by UDP-N-acetylglucosamine diphosphorylase / glucose-1-phosphate thymidylyltransferase / UDP-N-acetylgalactosamine diphosphorylase / glucosamine-1-phosphate N-acetyltransferase / galactosamine-1-phosphate N-acetyltransferase: rffH2.

## UDP-GalNAc biosynthesis, Fru-6P => UDP-GalNAc (module M01002, partly present)
(1) D-Fructose 6-phosphate => D-Glucosamine 6-phosphate. Reaction R00768 (glmS1, glmS2), as in step 1 of module M00909.
(2) D-Glucosamine 6-phosphate <=> D-Galactosamine 6-phosphate. Reaction R12220. No gene is listed for this step.
(3) D-Galactosamine 6-phosphate <=> alpha-D-Galactosamine 1-phosphate. Reaction R12221. No gene is listed for this step.
(4) alpha-D-Galactosamine 1-phosphate => N-Acetyl-alpha-D-galactosamine 1-phosphate. Acetyl-CoA + alpha-D-Galactosamine 1-phosphate <=> CoA + N-Acetyl-alpha-D-galactosamine 1-phosphate (R12242, EC 2.3.1.276). Catalysed by UDP-N-acetylglucosamine diphosphorylase / glucose-1-phosphate thymidylyltransferase / UDP-N-acetylgalactosamine diphosphorylase / glucosamine-1-phosphate N-acetyltransferase / galactosamine-1-phosphate N-acetyltransferase: rffH2.
(5) N-Acetyl-alpha-D-galactosamine 1-phosphate <=> UDP-N-acetyl-D-galactosamine. UTP + N-Acetyl-alpha-D-galactosamine 1-phosphate <=> Diphosphate + UDP-N-acetyl-D-galactosamine (R10183, EC 2.7.7.83). Catalysed by UDP-N-acetylglucosamine diphosphorylase / glucose-1-phosphate thymidylyltransferase / UDP-N-acetylgalactosamine diphosphorylase / glucosamine-1-phosphate N-acetyltransferase / galactosamine-1-phosphate N-acetyltransferase: rffH2.

## UDP-Glc biosynthesis, Glc => UDP-Glc (module M00549, partly present)
(1) alpha-D-Glucose => alpha-D-Glucose 6-phosphate. ATP + alpha-D-Glucose <=> ADP + alpha-D-Glucose 6-phosphate (R01786, EC 2.7.1.2). Catalysed by glucokinase: glk (HAH_1256).
(2) alpha-D-Glucose 6-phosphate <=> D-Glucose 1-phosphate. D-Glucose 1-phosphate <=> alpha-D-Glucose 6-phosphate (R00959, EC 5.4.2.2). Catalysed by phosphomannomutase / phosphoglucomutase: manB2 (HAH_2952).
(3) D-Glucose 1-phosphate <=> UDP-glucose. Reaction R00289. No gene is listed for this step.

## GDP-Man biosynthesis, Man => GDP-Man (module M01015, partly present)
(1) D-Mannose => D-Mannose 6-phosphate. Reaction R01326. No gene is listed for this step.
(2) D-Mannose 6-phosphate <=> D-Mannose 1-phosphate (R01818, EC 5.4.2.8). Catalysed by phosphomannomutase / phosphoglucomutase: manB2.
(3) D-Mannose 1-phosphate <=> GDP-mannose. GTP + D-Mannose 1-phosphate <=> Diphosphate + GDP-mannose (R00885, EC 2.7.7.13). Catalysed by mannose-1-phosphate guanylyltransferase: manC (HAH_0029).

## Further reactions
- UDP-glucose => UDP-glucuronate. UDP-glucose + H2O + 2 NAD+ <=> UDP-glucuronate + 2 NADH + 2 H+ (R00286, EC 1.1.1.22). Catalysed by UDPglucose 6-dehydrogenase: ugd1 (HAH_0489).
- UDP-glucose <=> UDP-alpha-D-galactose (R00291, EC 5.1.3.2). Catalysed by UDP-glucose 4-epimerase: galE6 (HAH_1183), galE7 (HAH_1493).
- UDP-N-acetyl-alpha-D-glucosamine <=> UDP-N-acetyl-D-mannosamine (R00420, EC 5.1.3.14). Catalysed by UDP-N-acetylglucosamine 2-epimerase (non-hydrolysing): wecB (HAH_5168).
- Chitobiose => N-Acetyl-D-glucosamine. Chitobiose + H2O <=> 2 N-Acetyl-D-glucosamine (R00022, EC 3.2.1.52). Catalysed by beta-N-acetylhexosaminidase: nagZ (HAH_4339).
- alpha-D-Glucose 6-phosphate <=> beta-D-Fructose 6-phosphate (R02740, EC 5.3.1.9). Catalysed by glucose-6-phosphate isomerase: pgi (HAH_0464).
- alpha-D-Glucose 6-phosphate <=> D-Fructose 6-phosphate (R13199, EC 5.3.1.9). Catalysed by glucose-6-phosphate isomerase: pgi.
- D-Glucose 1-phosphate => dTDP-glucose. dTTP + D-Glucose 1-phosphate <=> Diphosphate + dTDP-glucose (R02328, EC 2.7.7.24). Catalysed by glucose-1-phosphate thymidylyltransferase: graD4c (HAH_0485), rffH1 (HAH_0488), rfbA1 (HAH_1291), graD4b (HAH_2471), rfbA2 (HAH_2787), rffH3 (HAH_5332); UDP-N-acetylglucosamine diphosphorylase / glucose-1-phosphate thymidylyltransferase / UDP-N-acetylgalactosamine diphosphorylase / glucosamine-1-phosphate N-acetyltransferase / galactosamine-1-phosphate N-acetyltransferase: rffH2.
- UDP-glucose => UDP-6-sulfoquinovose. UDP-glucose + Sulfite <=> UDP-6-sulfoquinovose + H2O (R05775, EC 3.13.1.1). Catalysed by UDP-sulfoquinovose synthase: sqdB (HAH_0495).

## Modules complete in this genome
- UDP-GlcNAc biosynthesis, prokaryotes, Fru-6P => UDP-GlcNAc (M00909)
